One subsystem of SRR9219909.asm1 (Gibbons-Lab/2021_microbiome_course_data), a genome-scale metabolic model of an organism or community that the file does not name: 16 reactions and 20 genes.
The model file names no subsystems; reactions are grouped by the subsystem or pathway that their identifiers have in BiGG, VMH, KEGG or MetaCyc, so a group may be only a fragment of its pathway.

reaction | equation | compartment | EC | gene rule | PMID
Aspartate kinase | L-Aspartate + ATP ⇌ 4-Phospho-L-aspartate + ADP | cytosol | 2.7.2.4 | k141_121_42 or k141_134_315 | -
Aspartate-semialdehyde dehydrogenase | L-Aspartate 4-semialdehyde + NADP+ + Phosphate ⇌ 4-Phospho-L-aspartate + H+ + NADPH | cytosol | 1.2.1.11 | k141_134_313 | -
L-allo-threonine dehydrogenase | L-Allo-threonine + NADP+ ⇌ L-2-Amino-3-oxobutanoate + H+ + NADPH | cytosol | 1.1.1.381 | - | -
Homoserine dehydrogenase (NADPH) | L-Homoserine + NADP+ ⇌ L-Aspartate 4-semialdehyde + H+ + NADPH | cytosol | 1.1.1.3 | k141_134_315 or k141_78_91 | -
Dihydrodipicolinate synthase | L-Aspartate 4-semialdehyde + Pyruvate → 2,3-Dihydrodipicolinate + 2 H2O + H+ | cytosol | - | k141_121_21 | -
Dihydrodipicolinate reductase (NADPH) | 2,3-Dihydrodipicolinate + H+ + NADPH → NADP+ + 2,3,4,5-Tetrahydrodipicolinate | cytosol | 1.3.1.26 | k141_121_24 | -
Tetrahydrodipicolinate succinylase | H2O + Succinyl-CoA + 2,3,4,5-Tetrahydrodipicolinate → CoA + N-Succinyl-2-L-amino-6-oxoheptanedioate | cytosol | 2.3.1.117 | k141_255_33 | -
Succinyldiaminopimelate transaminase | 2-Oxoglutarate + N-Succinyl-LL-2,6-diaminoheptanedioate ⇌ L-Glutamate + N-Succinyl-2-L-amino-6-oxoheptanedioate | cytosol | 2.6.1.17 | k141_134_252 or k141_139_159 or k141_247_39 or k141_247_514 or k141_41_19 | -
Homoserine kinase | ATP + L-Homoserine → ADP + H+ + O-Phospho-L-homoserine | cytosol | 2.7.1.39 | k141_78_92 | -
Threonine synthase | H2O + O-Phospho-L-homoserine → Phosphate + L-Threonine | cytosol | 4.2.3.1 | k141_247_479 | -
Threonine aldolase | L-Threonine → Acetaldehyde + Glycine | cytosol | 4.1.2.48, 4.1.2.5 | k141_247_478 or k141_247_70 | -
Phospho-L-threonine phosphatase (periplasmic) | H2O + L-Threonine O-3-phosphate → Phosphate + L-Threonine | periplasm | 3.1.3 | k141_177_9 | -
Succinyl-diaminopimelate desuccinylase | H2O + N-Succinyl-LL-2,6-diaminoheptanedioate → LL-2,6-Diaminoheptanedioate + Succinate | cytosol | 3.5.1.18 | k141_134_208 | -
Diaminopimelate epimerase | LL-2,6-Diaminoheptanedioate ⇌ Meso-2,6-Diaminoheptanedioate | cytosol | 5.1.1.7 | k141_139_206 | -
Diaminopimelate decarboxylase | Meso-2,6-Diaminoheptanedioate + H+ → CO2 + L-Lysine | cytosol | 4.1.1.20 | k141_78_90 | -
L-allo-Threonine Aldolase | L-Allo-threonine → Acetaldehyde + Glycine | cytosol | - | k141_247_478 | -

Genes: k141_134_313, k141_121_42, k141_134_315, k141_78_90, k141_139_206, k141_121_24, k141_121_21, k141_78_91, k141_78_92, k141_177_9, k141_134_208, k141_134_252, k141_139_159, k141_247_39, k141_247_514, k141_41_19, k141_255_33, k141_247_478, k141_247_70, k141_247_479

Subsystem: Threonine and Lysine Metabolism